A KEGG organism pathway
Organism: Neisseria meningitidis NZ-05/33 (serogroup B) (Prokaryotes > Bacteria > Betaproteobacteria > Neisseria)
Genes are placed on KEGG's reference pathway by orthology. The organism may not use every step.

Reaction sequence 1
1. Pyruvate + Thiamin diphosphate => 2-(alpha-Hydroxyethyl)thiamine diphosphate. Pyruvate + Thiamin diphosphate <=> 2-(alpha-Hydroxyethyl)thiamine diphosphate + CO2 (R00014, EC 1.2.4.1). Catalysed by pyruvate dehydrogenase E1 component: aceE (NMBNZ0533_1328).
2. 2-(alpha-Hydroxyethyl)thiamine diphosphate + Enzyme N6-(lipoyl)lysine <=> [Dihydrolipoyllysine-residue acetyltransferase] S-acetyldihydrolipoyllysine + Thiamin diphosphate (R03270, EC 1.2.4.1). Catalysed by pyruvate dehydrogenase E1 component: aceE.
3. [Dihydrolipoyllysine-residue acetyltransferase] S-acetyldihydrolipoyllysine <=> Acetyl-CoA + Enzyme N6-(dihydrolipoyl)lysine. Acetyl-CoA + Enzyme N6-(dihydrolipoyl)lysine <=> CoA + [Dihydrolipoyllysine-residue acetyltransferase] S-acetyldihydrolipoyllysine (R02569, EC 2.3.1.12). Catalysed by pyruvate dehydrogenase E2 component (dihydrolipoyllysine-residue acetyltransferase): aceF (NMBNZ0533_1329).
- Alternative to steps 1-3: Pyruvate => Acetyl-CoA. Pyruvate + CoA + NAD+ <=> Acetyl-CoA + CO2 + NADH + H+ (R00209, EC 1.2.1.104). Catalysed by pyruvate dehydrogenase E1 component: aceE; dihydrolipoyl dehydrogenase: NMBNZ0533_0997, NMBNZ0533_1006, NMBNZ0533_1331; pyruvate dehydrogenase E2 component (dihydrolipoyllysine-residue acetyltransferase): aceF.
4. Enzyme N6-(dihydrolipoyl)lysine <=> Enzyme N6-(lipoyl)lysine. Enzyme N6-(dihydrolipoyl)lysine + NAD+ <=> Enzyme N6-(lipoyl)lysine + NADH + H+ (R07618, EC 1.8.1.4). Catalysed by dihydrolipoyl dehydrogenase: NMBNZ0533_0997, NMBNZ0533_1006, NMBNZ0533_1331.

Reaction sequence 2
1. Acetyl-CoA <=> Acetyl phosphate. Acetyl-CoA + Orthophosphate <=> CoA + Acetyl phosphate (R00230, EC 2.3.1.8). Catalysed by phosphate acetyltransferase: pta (NMBNZ0533_0674).
2. Acetyl phosphate <=> Acetate. ATP + Acetate <=> ADP + Acetyl phosphate (R00315, EC 2.7.2.1). Catalysed by acetate kinase: NMBNZ0533_1494, ackA (NMBNZ0533_1814).

Reaction sequence 3 (genes listed for only part of it)
1. Phosphoenolpyruvate => Oxaloacetate. Orthophosphate + Oxaloacetate <=> H2O + Phosphoenolpyruvate + CO2 (R00345, EC 4.1.1.31). Catalysed by phosphoenolpyruvate carboxylase: ppc (NMBNZ0533_1994).
2. Oxaloacetate <=> (S)-Malate. Reaction R00343. No gene is listed for this step.
3. (S)-Malate <=> Pyruvate + CO2. (S)-Malate + NADP+ <=> Pyruvate + CO2 + NADPH + H+ (R00216, EC 1.1.1.40). Catalysed by malate dehydrogenase (oxaloacetate-decarboxylating)(NADP+): maeB (NMBNZ0533_0717).
4. Pyruvate <=> Phosphoenolpyruvate. Reaction R00206. No gene is listed for this step.

Further reactions
- Pyruvate <=> Phosphoenolpyruvate. ATP + Pyruvate + H2O <=> AMP + Phosphoenolpyruvate + Orthophosphate (R00199, EC 2.7.9.2). Catalysed by pyruvate, water dikinase: ppsA (NMBNZ0533_0661).
- Phosphoenolpyruvate => Pyruvate. ATP + Pyruvate <=> ADP + Phosphoenolpyruvate (R00200, EC 2.7.1.40). Catalysed by pyruvate kinase: pyk (NMBNZ0533_0095).
- Acetyl-CoA => Malonyl-CoA. ATP + Acetyl-CoA + HCO3- <=> ADP + Orthophosphate + Malonyl-CoA (R00742, EC 6.4.1.2). Catalysed by acetyl-CoA carboxylase, biotin carboxylase subunit: accC (NMBNZ0533_0465); acetyl-CoA carboxylase carboxyl transferase subunit alpha: accA (NMBNZ0533_1151); acetyl-CoA carboxylase carboxyl transferase subunit beta: accD (NMBNZ0533_0725); acetyl-CoA carboxylase biotin carboxyl carrier protein: accB (NMBNZ0533_0466).
- Acetyl-CoA => alpha-Isopropylmalate. alpha-Isopropylmalate + CoA <=> Acetyl-CoA + 3-Methyl-2-oxobutanoic acid + H2O (R01213, EC 2.3.3.13). Catalysed by 2-isopropylmalate synthase: leuA (NMBNZ0533_1093).
- Pyruvate <=> (R)-Lactate. (R)-Lactate + Quinone <=> Pyruvate + Hydroquinone (R11591, EC 1.1.5.12). Catalysed by D-lactate dehydrogenase (quinone): dld (NMBNZ0533_1047).
- (R)-Lactate <=> Pyruvate. (R)-Lactate + NAD+ <=> Pyruvate + NADH + H+ (R00704, EC 1.1.1.28). Catalysed by D-lactate dehydrogenase (quinone): dld; D-lactate dehydrogenase: ldhA (NMBNZ0533_1664).
- Phosphoenolpyruvate => Pyruvate. Nucleoside triphosphate + Pyruvate <=> NDP + Phosphoenolpyruvate (R02320, EC 2.7.1.40). Catalysed by pyruvate kinase: pyk.
- (S)-Malate <=> Fumarate. (S)-Malate <=> Fumarate + H2O (R01082, EC 4.2.1.2). Catalysed by fumarate hydratase, class I: fumB (NMBNZ0533_1589); fumarate hydratase, class II: fumC (NMBNZ0533_1438).
- (S)-Malate <=> Oxaloacetate. (S)-Malate + FAD <=> Oxaloacetate + FADH2 (R01257, EC 1.1.5.4). Catalysed by malate dehydrogenase (quinone): mqo (NMBNZ0533_2032).
- (S)-Lactate => Pyruvate. (S)-Lactate + 2 Ferricytochrome c <=> Pyruvate + 2 Ferrocytochrome c + 2 H+ (R00196, EC 1.1.2.3). Catalysed by L-lactate dehydrogenase (cytochrome): lldA (NMBNZ0533_1364).
- Ethanol <=> Acetaldehyde. Ethanol + NAD+ <=> Acetaldehyde + NADH + H+ (R00754, EC 1.1.1.1). Catalysed by S-(hydroxymethyl)glutathione dehydrogenase / alcohol dehydrogenase: adhC (NMBNZ0533_1293); alcohol dehydrogenase, propanol-preferring: NMBNZ0533_0584.
- (R)-S-Lactoylglutathione => (R)-Lactate. (R)-S-Lactoylglutathione + H2O <=> Glutathione + (R)-Lactate (R01736, EC 3.1.2.6). Catalysed by hydroxyacylglutathione hydrolase: gloB (NMBNZ0533_0326), NMBNZ0533_1981.
- Methylglyoxal => Pyruvate. Methylglyoxal + NAD+ + H2O <=> Pyruvate + NADH + H+ (R00203, EC 1.2.1.22). Catalysed by lactaldehyde dehydrogenase / glycolaldehyde dehydrogenase: aldA (NMBNZ0533_0356).
- (S)-Lactaldehyde => (S)-Lactate. (S)-Lactaldehyde + NAD+ + H2O <=> (S)-Lactate + NADH + H+ (R01446, EC 1.2.1.22). Catalysed by lactaldehyde dehydrogenase / glycolaldehyde dehydrogenase: aldA.
- (R)-S-Lactoylglutathione <=> Methylglyoxal. (R)-S-Lactoylglutathione <=> Glutathione + Methylglyoxal (R02530, EC 4.4.1.5). Catalysed by lactoylglutathione lyase: gloA (NMBNZ0533_1905).

Compounds on the reference map, across all species
Pyruvate; Acetyl-CoA; Acetate; Oxaloacetate; Succinate; Formate; Thiamin diphosphate; Phosphoenolpyruvate; Malonyl-CoA; Acetaldehyde; Fumarate; (S)-Malate; (S)-Lactate; Acetyl phosphate; (R)-Lactate; Acetoacetyl-CoA; (S)-Lactaldehyde; Ethanol; Methylglyoxal; (R)-Lactaldehyde; (R)-2-Hydroxybutane-1,2,4-tricarboxylate; (R)-2-Ethylmalate; alpha-Isopropylmalate; Acetylenedicarboxylate; (R)-S-Lactoylglutathione; 2-Hydroxyethylenedicarboxylate; 2-(alpha-Hydroxyethyl)thiamine diphosphate; Acetyl adenylate; 2-Propylmalate; Enzyme N6-(lipoyl)lysine; Enzyme N6-(dihydrolipoyl)lysine; [Dihydrolipoyllysine-residue acetyltransferase] S-acetyldihydrolipoyllysine

The pathway described above: Pyruvate metabolism - Neisseria meningitidis NZ-05/33 (serogroup B)
KEGG pathway nmz00620
Class: Metabolism > Carbohydrate metabolism

Modules complete in this genome
- Phosphate acetyltransferase-acetate kinase pathway, acetyl-CoA => acetate (M00579)
- Pyruvate oxidation, pyruvate => acetyl-CoA (M00307)

Related pathways
- Glycolysis / Gluconeogenesis; Citrate cycle (TCA cycle); Fatty acid biosynthesis; Alanine, aspartate and glutamate metabolism; Glycine, serine and threonine metabolism; Valine, leucine and isoleucine biosynthesis; Lysine biosynthesis; Glyoxylate and dicarboxylate metabolism; Propanoate metabolism; Butanoate metabolism; Nicotinate and nicotinamide metabolism
